KBase model GCF_000807275.1: Pentose phosphate pathway
Organism: Frischella perrara
11 reactions and 12 genes.
The model file names no subsystems; reactions are grouped by the subsystem or pathway that their identifiers have in BiGG, VMH, KEGG or MetaCyc, so a group may be only a fragment of its pathway.

- deoxyribose-1-phosphate <-> deoxyribose-5-phosphate in the cytosol. 2-Deoxy-D-ribose 1-phosphate 1,5-phosphomutase (EC 5.4.2.7), encoded by FPB0191_RS08235.
- deoxyribose-5-phosphate <-> Acetaldehyde + Glyceraldehyde3-phosphate in the cytosol. 2-deoxy-D-ribose-5-phosphate acetaldehyde-lyase (D-glyceraldehyde-3-phosphate-forming) (EC 4.1.2.4), encoded by FPB0191_RS09340 and FPB0191_RS08225.
- Glyceraldehyde3-phosphate + Sedoheptulose7-phosphate <-> D-fructose-6-phosphate + D-Erythrose4-phosphate in the cytosol. sedoheptulose-7-phosphate:D-glyceraldehyde-3-phosphate glyceronetransferase (EC 2.2.1.2), encoded by FPB0191_RS07125 and FPB0191_RS02440.
- Glyceraldehyde3-phosphate + Sedoheptulose7-phosphate <-> ribose-5-phosphate + D-Xylulose5-phosphate in the cytosol. Sedoheptulose-7-phosphate:D-glyceraldehyde-3-phosphate glycolaldehyde transferase (EC 2.2.1.1), encoded by FPB0191_RS02435.
- ribose-5-phosphate <-> D-Ribulose5-phosphate in the cytosol. D-ribose-5-phosphate aldose-ketose-isomerase (EC 5.3.1.6), encoded by FPB0191_RS00080.
- D-Ribulose5-phosphate <-> D-Xylulose5-phosphate in the cytosol. D-Ribulose-5-phosphate 3-epimerase (EC 5.1.3.1), encoded by FPB0191_RS10120.
- ATP + ribose-5-phosphate <-> AMP + H+ + PRPP in the cytosol. ATP:D-ribose-5-phosphate diphosphotransferase (EC 2.7.6.1), encoded by FPB0191_RS01965.
- Ribose 1-phosphate <-> ribose-5-phosphate in the cytosol. D-Ribose 1,5-phosphomutase (EC 5.4.2.2, 5.4.2.7), encoded by FPB0191_RS08235.
- NADP + beta-D-Glucose 6-phosphate <-> NADPH + H+ + 6-phospho-D-glucono-1-5-lactone in the cytosol. beta-D-Glucose-6-phosphate:NADP+ 1-oxoreductase (EC 1.1.1.49), encoded by FPB0191_RS08275.
- H2O + 6-phospho-D-glucono-1-5-lactone -> H+ + 6-Phospho-D-gluconate in the cytosol. 6-Phospho-D-glucono-1,5-lactone lactonohydrolase (EC 3.1.1.31), encoded by FPB0191_RS08280.
- NADP + 6-Phospho-D-gluconate -> NADPH + CO2 + D-Ribulose5-phosphate in the cytosol. 6-Phospho-D-gluconate:NADP+ 2-oxidoreductase (decarboxylating) (EC 1.1.1.351, 1.1.1.44), encoded by FPB0191_RS04085.

Genes: FPB0191_RS00080, FPB0191_RS10120, FPB0191_RS08280, FPB0191_RS07125, FPB0191_RS02440, FPB0191_RS08235, FPB0191_RS09340, FPB0191_RS08225, FPB0191_RS01965, FPB0191_RS04085, FPB0191_RS02435, FPB0191_RS08275